One subsystem of Th1_SpecificModel_matlab (HelikarLab/COMO), a genome-scale metabolic model of Homo sapiens: 6 reactions and 10 genes.

- Water + Oxygen + Spermine -> Beta-Aminopropion Aldehyde + Hydrogen Peroxide + Spermidine in the cytoplasm. HMR_4078 (EC 1.5.3.17), no gene assigned.
- Beta-Aminopropion Aldehyde + Water + Nicotinamide Adenine Dinucleotide -> Beta-Alanine + 2 Proton + Nicotinamide Adenine Dinucleotide - Reduced in the cytoplasm. Beta-Aminopropion aldehyde NAD+ oxidoreductase (EC 1.2.1.36), encoded by ALDH1A2 or ALDH7A1 or ALDH1A1 or ALDH3A2 or ALDH9A1.
- Beta-Aminopropion Aldehyde + Water + Nicotinamide Adenine Dinucleotide Phosphate -> Beta-Alanine + 2 Proton + Nicotinamide Adenine Dinucleotide Phosphate - Reduced in the cytoplasm. Aldehyde Dehydrogenase (NAD+) (EC 1.2.1.3), encoded by ALDH3A2 or ALDH2 or ALDH1B1 or ALDH9A1 or ALDH7A1.
- Water + Oxygen + Spermidine -> Trimethylenediaminium + 4-Aminobutanal + Hydrogen Peroxide in the cytoplasm. Spermidine:(acceptor) oxidoreductase (EC 1.5.99.6), no gene assigned.
- Trimethylenediaminium + Water + Oxygen -> Beta-Aminopropion Aldehyde + Hydrogen Peroxide + Ammonium in the cytoplasm. 1,3-Diaminopropane:oxygen oxidoreductase (deaminating) (EC 1.4.3.6), encoded by AOC3 or AOC1 or AOC2.
- 4-Aminobutanal + Water + Nicotinamide Adenine Dinucleotide -> 4-Aminobutanoate + 2 Proton + Nicotinamide Adenine Dinucleotide - Reduced in the cytoplasm. Aminobutyraldehyde dehydrogenase (EC 1.2.1.19), encoded by ALDH9A1.

Genes: AOC3, AOC1, AOC2, ALDH9A1, ALDH1A2, ALDH7A1, ALDH1A1, ALDH3A2, ALDH2, ALDH1B1

Subsystem: Beta-Alanine metabolism